FNED7-bin-9 (celawson87/reverseEcology): genome-scale metabolic model of an organism or community that the file does not name
File FNED7-bin-9.xml in the GitHub repository celawson87/reverseEcology.

The model has 705 reactions, 868 metabolites and 372 genes. Metabolites by compartment: cytosol 867, extracellular 1.
The model file names no subsystems; reactions are grouped by the subsystem or pathway that their identifiers have in BiGG, VMH, KEGG or MetaCyc, so a group may be only a fragment of its pathway.

Subsystems (reactions, genes):
- Reactions with no subsystem: 227, 113
- Fatty acid biosynthesis: 26, 13
- Pyrimidine metabolism: 25, 22
- Purine metabolism: 21, 19
- Phenylalanine, tyrosine and tryptophan biosynthesis: 17, 17
- Glycine, serine and threonine metabolism: 17, 25
- Glycolysis / Gluconeogenesis: 15, 20
- Histidine metabolism: 14, 15
- Pantothenate and CoA biosynthesis: 13, 11
- Arginine and proline metabolism: 13, 13
- Cysteine and methionine metabolism: 13, 12
- Pentose phosphate pathway: 12, 11
- Folate biosynthesis: 11, 6
- Alanine, aspartate and glutamate metabolism: 11, 15
- Fatty acid elongation: 11, 4
- Citrate cycle (TCA cycle): 10, 10
- Terpenoid backbone biosynthesis: 10, 7
- Nicotinate and nicotinamide metabolism: 10, 11
- Valine, leucine and isoleucine biosynthesis: 10, 8
- Amino sugar and nucleotide sugar metabolism: 10, 7
- Valine, leucine and isoleucine degradation: 10, 8
- Pentose and glucuronate interconversions: 9, 9
- Vitamin B6 metabolism: 9, 7
- Glyoxylate and dicarboxylate metabolism: 9, 9
- One carbon pool by folate: 8, 5
- Tryptophan metabolism: 7, 5
- Inositol phosphate metabolism: 7, 7
- Peptidoglycan biosynthesis: 6, 6
- Transport: 6, 33
- Anthocyanin biosynthesis: 6, 1
- Porphyrin and chlorophyll metabolism: 6, 9
- Galactose metabolism: 6, 7
- Ubiquinone and other terpenoid-quinone biosynthesis: 6, 8
- beta-Alanine metabolism: 5, 7
- Fructose and mannose metabolism: 5, 5
- Glycerophospholipid metabolism: 5, 5
- Lysine biosynthesis: 4, 4
- D-Glutamine and D-glutamate metabolism: 4, 5
- Pyruvate metabolism: 4, 5
- Propanoate metabolism: 3, 3
- Carotenoid biosynthesis: 3, 1
- Atrazine degradation: 3, 2
- Fatty Acid Degradation: 3, 7
- Drug metabolism - cytochrome P450: 3, 3
- Tyrosine metabolism: 3, 5
- Starch and sucrose metabolism: 2, 3
- Methane metabolism: 2, 3
- Riboflavin metabolism: 2, 1
- Streptomycin biosynthesis: 2, 4
- Ether lipid metabolism: 2, 1
- Chloroalkane and chloroalkene degradation: 2, 3
- Butanoate metabolism: 2, 3
- Lysine degradation: 2, 2
- sophoraflavanone G biosynthesis: 2, 2
- Naphthalene degradation: 2, 3
- Phenylalanine metabolism: 2, 3
- Glutathione metabolism: 2, 8
- L-idonate degradation: 2, 1
- aerobic respiration I (cytochrome c): 2, 3
- Thiamine metabolism: 2, 4
- Zeatin biosynthesis: 2, 1
- long-chain fatty acid activation: 2, 2
- Glycerolipid metabolism: 2, 5
- Flavone and flavonol biosynthesis: 1, 1
- superpathway of purines degradation in plants: 1, 1
- homospermidine biosynthesis: 1, 1
- superpathway of (Kdo)2-lipid A biosynthesis: 1, 1
- (aminomethyl)phosphonate degradation: 1, 1
- Tropane, piperidine and pyridine alkaloid biosynthesis: 1, 1
- Phosphonate and phosphinate metabolism: 1, 1
- citrate lyase activation: 1, 2
- Clavulanic acid biosynthesis: 1, 1
- Ascorbate and aldarate metabolism: 1, 1
- Indole alkaloid biosynthesis: 1, 1
- Taurine and hypotaurine metabolism: 1, 1
- superpathway of chorismate metabolism: 1, 1
- galactitol degradation: 1, 1
- heterolactic fermentation: 1, 1
- ATP biosynthesis: 1, 7
- D-Alanine metabolism: 1, 1
- Caprolactam degradation: 1, 1
- Lipopolysaccharide biosynthesis: 1, 1
- Cyanoamino acid metabolism: 1, 1
- ophiobolin F biosynthesis: 1, 1
- enterobacterial common antigen biosynthesis: 1, 1
- Metabolism of xenobiotics by cytochrome P450: 1, 3
- L-methionine salvage from L-homocysteine: 1, 1
- Retinol metabolism: 1, 3
- Carbon fixation in photosynthetic organisms: 1, 1
- Sesquiterpenoid and triterpenoid biosynthesis: 1, 1
- Carbon fixation pathways in prokaryotes: 1, 2
- superpathway of cytosolic glycolysis (plants), pyruvate dehydrogenase and TCA cycle: 1, 1
- Drug metabolism - other enzymes: 1, 1
- superpathway of histidine, purine, and pyrimidine biosynthesis: 1, 2
- sedoheptulose bisphosphate bypass: 1, 2
- pentose phosphate pathway (oxidative branch) I: 1, 1